One subsystem of Gut microbiome atlas model msp_1808, a genome-scale metabolic model of Prevotella veroralis (metagenomic species pangenome msp_1808): 4 reactions.
The model file names no subsystems; reactions are grouped by the subsystem or pathway that their identifiers have in BiGG, VMH, KEGG or MetaCyc, so a group may be only a fragment of its pathway.

1. UDPglucose:NAD+ oxidoreductase, EC 1.1.1.22
   H2O + 2 NAD + UDP-glucose -> 2 NADH + 3 H+ + UDPglucuronate  (cytosol)

2. D-xylose:NADP+ 1-oxidoreductase, EC 1.1.1.179
   NADP + Xylose <-> NADPH + H+ + D-Xylonolactone  (cytosol)

3. 2-Dehydro-3-deoxy-D-gluconate:NAD+ 5-oxidoreductase, EC 1.1.1.125, 1.1.1.127
   NADH + H+ + 2,5-Diketo-3-deoxy-D-gluconate -> NAD + 2-keto-3-deoxygluconate  (cytosol)

4. ATP:D-xylulose 5-phosphotransferase, EC 2.7.1.17
   ATP + D-Lyxulose -> ADP + D-Xylulose5-phosphate  (cytosol)

Subsystem: Pentose and glucuronate interconversions